One subsystem of 142.3 (emmamglass/PATHGENN), a genome-scale metabolic model of Borrelia turicatae: 3 reactions and 3 genes.
The model file names no subsystems; reactions are grouped by the subsystem or pathway that their identifiers have in BiGG, VMH, KEGG or MetaCyc, so a group may be only a fragment of its pathway.
The model names genes by KEGG entries, such as bdu:BDU_13012. These are probably homologs, not this organism's own genes.

1. Acylphosphatase, EC 3.6.1.7
   Acetylphosphate + H2O -> Acetate + Phosphate + H+  (cytosol)
   Genes: bdu:BDU_13012

2. NTP:pyruvate O2-phosphotransferase, EC 2.7.1.40
   NTP + Pyruvate <-> NDP + Phosphoenolpyruvate + H+  (cytosol)
   Genes: btu:BT0348

3. Glyoxalase Ii, EC 3.1.2.6
   (R)-S-Lactoylglutathione + H2O <-> GSH + D-Lactate + H+  (cytosol)
   Genes: gyc:GYMC61_2913

Subsystem: Pyruvate metabolism